SRR9205841.asm1 (Gibbons-Lab/2021_microbiome_course_data): Tyrosine, Tryptophan, and Phenylalanine Metabolism
Organism: an organism or community that the file does not name
26 reactions and 81 genes.
The model file names no subsystems; reactions are grouped by the subsystem or pathway that their identifiers have in BiGG, VMH, KEGG or MetaCyc, so a group may be only a fragment of its pathway.

reaction | equation | compartment | EC | gene rule | PMID
DDPA: 3-deoxy-D-arabino-heptulosonate 7-phosphate synthetase | D-Erythrose 4-phosphate + H2O + Phosphoenolpyruvate => 2-Dehydro-3-deoxy-D-arabino-heptonate 7-phosphate + Phosphate | cytosol | 2.5.1.54 | k141_134_6 or k141_225_96 or k141_290_15 or k141_291_15 or k141_467_5 or k141_514_11 or k141_6_28 | -
DHQS: 3-dehydroquinate synthase | 2-Dehydro-3-deoxy-D-arabino-heptonate 7-phosphate => 3-Dehydroquinate + Phosphate | cytosol | 4.2.3.4 | k141_223_42 or k141_225_159 or k141_31_186 or k141_467_146 | -
DHQTi: 3-dehydroquinate dehydratase, irreversible | 3-Dehydroquinate => 3-Dehydroshikimate + H2O | cytosol | 4.2.1.10 | k141_13_310 or k141_146_15 or k141_189_58 or k141_290_18 or k141_376_1 or k141_467_146 | -
SHK3Dr: Shikimate dehydrogenase | 3-Dehydroshikimate + H+ + NADPH <=> NADP+ + Shikimate | cytosol | 1.1.1.25, 1.1.1.282 | k141_193_31 or k141_310_136 or k141_418_15 or k141_467_146 or k141_488_15 | -
SHKK: Shikimate kinase | ATP + Shikimate => ADP + H+ + Shikimate 5-phosphate | cytosol | 2.7.1.71 | k141_223_43 or k141_225_159 or k141_31_185 or k141_443_53 or k141_467_146 or k141_532_191 | -
PSCVT: 3-phosphoshikimate 1-carboxyvinyltransferase | Phosphoenolpyruvate + Shikimate 5-phosphate <=> 5-O-(1-Carboxyvinyl)-3-phosphoshikimate + Phosphate | cytosol | 2.5.1.19 | k141_467_146 or k141_85_11 | -
CHORS: Chorismate synthase | 5-O-(1-Carboxyvinyl)-3-phosphoshikimate => Chorismate + Phosphate | cytosol | 4.2.3.5 | k141_167_244 or k141_504_146 or k141_529_170 | -
ANS: Anthranilate synthase | Chorismate + L-Glutamine => Anthranilate + L-Glutamate + H+ + Pyruvate | cytosol | 4.1.3.27 | k141_31_209 or k141_35_197 or k141_450_86 or k141_51_72 or (k141_223_29 and k141_35_197) or (k141_31_209 and k141_35_197) or (k141_31_209 and k141_450_86) or (k141_31_209 and k141_453_334) or (k141_35_197 and k141_35_198) or (k141_35_197 and k141_450_85) | -
ANPRT: Anthranilate phosphoribosyltransferase | Anthranilate + 5-Phospho-alpha-D-ribose 1-diphosphate => Diphosphate + N-(5-Phospho-D-ribosyl)anthranilate | cytosol | 2.4.2.18 | k141_35_198 or k141_450_84 or k141_450_86 or k141_51_72 | -
PRAIi: Phosphoribosylanthranilate isomerase (irreversible) | N-(5-Phospho-D-ribosyl)anthranilate => 1-(2-Carboxyphenylamino)-1-deoxy-D-ribulose 5-phosphate | cytosol | 5.3.1.24 | k141_226_23 or k141_35_199 or k141_450_82 or k141_51_71 | -
IGPS: Indole-3-glycerol-phosphate synthase | 1-(2-Carboxyphenylamino)-1-deoxy-D-ribulose 5-phosphate + H+ => C'-(3-Indolyl)-glycerol 3-phosphate + CO2 + H2O | cytosol | 4.1.1.48 | k141_31_209 or k141_35_199 or k141_450_83 or k141_51_71 | -
TRPS1: Tryptophan synthase (indoleglycerol phosphate) | C'-(3-Indolyl)-glycerol 3-phosphate + L-Serine => Glyceraldehyde 3-phosphate + H2O + L-Tryptophan | cytosol | 4.2.1.20 | k141_450_81 or k141_450_87 or k141_51_70 or (k141_243_16 and k141_35_201) or (k141_35_200 and k141_35_201) or (k141_35_200 and k141_450_81) or (k141_35_200 and k141_51_69) or (k141_35_201 and k141_51_70) or (k141_450_81 and k141_450_87) or (k141_450_81 and k141_51_70) or (k141_51_69 and k141_51_70) or (k141_243_16 and k141_450_81 and k141_450_87) | -
TRPAS2: Tryptophanase (L-tryptophan) | H2O + L-Tryptophan <=> Indole + Ammonium + Pyruvate | cytosol | 4.1.99.1 | k141_342_25 or k141_437_56 | -
TRPS2: Tryptophan synthase (indole) | Indole + L-Serine => H2O + L-Tryptophan | cytosol | 4.2.1.122, 4.2.1.20 | k141_243_16 or k141_35_200 or k141_450_87 or k141_51_70 or (k141_35_200 and k141_35_201) or (k141_35_200 and k141_450_81) or (k141_35_200 and k141_51_69) or (k141_35_201 and k141_51_70) or (k141_450_81 and k141_51_70) or (k141_51_69 and k141_51_70) | -
TRPS3: Tryptophan synthase (indoleglycerol phosphate) | C'-(3-Indolyl)-glycerol 3-phosphate => Glyceraldehyde 3-phosphate + Indole | cytosol | 4.1.2.8, 4.2.1.20 | k141_35_201 or k141_450_81 or k141_51_70 or (k141_35_200 and k141_35_201) or (k141_35_200 and k141_450_81) or (k141_35_200 and k141_51_69) or (k141_35_201 and k141_51_70) or (k141_51_69 and k141_51_70) | -
PHETA1: Phenylalanine transaminase | 2-Oxoglutarate + L-Phenylalanine <=> L-Glutamate + Phenylpyruvate | cytosol | 2.6.1.1, 2.6.1.5, 2.6.1.57, 2.6.1.9 | k141_10_57 or k141_140_6 or k141_167_200 or k141_180_28 or k141_226_156 or k141_273_5 or k141_279_127 or k141_397_23 or k141_400_14 or k141_434_22 or k141_443_363 or k141_467_166 or k141_492_86 or k141_512_14 or k141_529_130 or k141_57_6 or k141_85_30 or (k141_450_101 and k141_478_24) | -
TYRTA: Tyrosine transaminase | 2-Oxoglutarate + L-Tyrosine <=> 3-(4-Hydroxyphenyl)pyruvate + L-Glutamate | cytosol | 2.6.1.1, 2.6.1.5, 2.6.1.57, 2.6.1.9 | k141_10_57 or k141_140_6 or k141_167_200 or k141_180_28 or k141_226_156 or k141_273_5 or k141_279_127 or k141_400_14 or k141_434_22 or k141_443_363 or k141_467_166 or k141_492_86 or k141_512_14 or k141_529_130 or k141_85_30 or (k141_450_101 and k141_478_24) | -
TYRTAi: Tyrosine transaminase  irreversible | 3-(4-Hydroxyphenyl)pyruvate + L-Glutamate => 2-Oxoglutarate + L-Tyrosine | cytosol | 2.6.1.1, 2.6.1.5, 2.6.1.57, 2.6.1.9 | k141_180_28 or k141_273_5 or k141_397_23 or k141_512_14 | -
CHORM: Chorismate mutase | Chorismate => Prephenate | cytosol | 5.4.99.5 | k141_134_4 or k141_134_5 or k141_225_96 or k141_514_10 or k141_514_4 | -
PPND: Prephenate dehydrogenase | NAD+ + Prephenate => 3-(4-Hydroxyphenyl)pyruvate + CO2 + NADH | cytosol | 1.3.1.12 | k141_134_5 or k141_514_10 | -
PPNDH: Prephenate dehydratase | H+ + Prephenate => CO2 + H2O + Phenylpyruvate | cytosol | 4.2.1.51, 4.2.1.91 | k141_134_4 or k141_514_4 | -
INDPYRD: Indole 3 pyruvate decarboxylase | H+ + Indolepyruvate <=> CO2 + Indole 3 acetaldehyde | cytosol | 4.1.1.43, 4.1.1.74 | k141_222_51 or k141_44_24 | -
ALDD20y: Aldehyde dehydrogenase  indole 3 acetaldehyde  NADP | H2O + Indole 3 acetaldehyde + NADP+ => 2 H+ + Indole 3 acetate + NADPH | cytosol | 1.2.1.5 | k141_140_29 or k141_281_37 or k141_354_30 | -
QUINDH: Quinate dehydrogenase | NAD+ + Quinate => 3-Dehydroquinate + H+ + NADH | cytosol | 1.1.1.24, 1.1.1.282 | k141_193_31 | -
QUINDHyi: Quinate dehydrogenase (NADP) | NADP+ + Quinate => 3-Dehydroquinate + H+ + NADPH | cytosol | - | k141_193_31 | -
TYRPpp: Phospho-L-tyrosine phosphatase (periplasmic) | H2O + Phosphotyrosine => Phosphate + L-Tyrosine | periplasm | - | k141_400_15 or k141_512_13 | -